Phosphatidylcholine Biosynthesis PC(20:3(8Z,11Z,14Z)/18:4(6Z,9Z,12Z,15Z)) (SMP0014690, PW015561)

Organism: Homo sapiens
Category: Metabolic

Description
Phosphatidylcholines (PC) are a class of phospholipids that incorporate a phosphocholine headgroup into a diacylglycerol backbone. They are the most abundant phospholipid in eukaryotic cell membranes and has both structural and signalling roles. In eukaryotes, there exist two phosphatidylcholine biosynthesis pathways: the Kennedy pathway and the methylation pathway. The Kennedy pathway begins with the direct phosphorylation of free choline into phosphocholine followed by conversion into CDP-choline and subsequently phosphatidylcholine. It is the major synthesis route in animals. The methylation pathway involves the 3 successive methylations of phosphatidylethanolamine to form phosphatidylcholine. The first reaction of the Kennedy pathway involves the cytosol-localized enzyme choline/ethanolamine kinase catalyzing the conversion of choline into phosphocholine. Second, choline-phosphate cytidylyltransferase, localized to the endoplasmic reticulum membrane, catalyzes the conversion of phosphocholine to CDP-choline. Last, choline/ethanolaminephosphotransferase catalyzes phosphatidylcholine biosynthesis from CDP-choline. It requires either magnesium or manganese ions as cofactors. A parallel Kennedy pathway forms phosphatidylethanolamine from ethanolamine - the only difference being a different enzyme, ethanolamine-phosphate cytidylyltransferase, catalyzing the second step. Phosphatidylethanolamine is also synthesized from phosphatidylserine in the mitochondrial membrane by phosphatidylserine decarboxylase. Phosphatidylethanolamine funnels into the methylation pathway in which phosphatidylethanolamine N-methyltransferase (PEMT) then catalyzes three sequential N-methylation steps to convert phosphatidylethanolamine to phosphatidylcholine. PEMT uses S-adenosyl-L-methionine as a methyl donor.

Reactions
1. PS(20:3(8Z,11Z,14Z)/18:4(6Z,9Z,12Z,15Z)) => Carbon dioxide + PE(20:3(8Z,11Z,14Z)/18:4(6Z,9Z,12Z,15Z)); enzyme: Phosphatidylserine decarboxylase proenzyme (PISD)
2. PE(20:3(8Z,11Z,14Z)/18:4(6Z,9Z,12Z,15Z)) + S-Adenosylmethionine => S-Adenosylhomocysteine + PE-NMe(20:3(8Z,11Z,14Z)/18:4(6Z,9Z,12Z,15Z)); enzyme: Phosphatidylethanolamine N-methyltransferase (PEMT)
3. PE-NMe(20:3(8Z,11Z,14Z)/18:4(6Z,9Z,12Z,15Z)) + S-Adenosylmethionine => S-Adenosylhomocysteine + PE-NMe2(20:3(8Z,11Z,14Z)/18:4(6Z,9Z,12Z,15Z)); enzyme: Phosphatidylethanolamine N-methyltransferase (PEMT); EC 2.1.1.71
4. PE-NMe2(20:3(8Z,11Z,14Z)/18:4(6Z,9Z,12Z,15Z)) + S-Adenosylmethionine => S-Adenosylhomocysteine + PC(20:3(8Z,11Z,14Z)/18:4(6Z,9Z,12Z,15Z)); enzyme: Phosphatidylethanolamine N-methyltransferase (PEMT); EC 2.1.1.71
5. Ethanolamine + Adenosine triphosphate => Adenosine diphosphate + Hydrogen Ion + O-Phosphoethanolamine; enzyme: Choline kinase alpha (CHKA); EC 2.7.1.82
6. Cytidine triphosphate + O-Phosphoethanolamine => CDP-Ethanolamine + Pyrophosphate; enzyme: Ethanolamine-phosphate cytidylyltransferase (PCYT2); EC 2.7.7.14
7. CDP-Ethanolamine + DG(20:3(8Z,11Z,14Z)/18:4(6Z,9Z,12Z,15Z)/0:0) => Cytidine monophosphate + PE(20:3(8Z,11Z,14Z)/18:4(6Z,9Z,12Z,15Z)); enzyme: Choline/ethanolaminephosphotransferase 1 (CEPT1)
8. Choline + Adenosine triphosphate => Adenosine diphosphate + Phosphorylcholine; enzyme: Choline kinase alpha (CHKA)
9. Cytidine triphosphate + Phosphorylcholine => CDP-Choline + Pyrophosphate; enzyme: Choline-phosphate cytidylyltransferase A (PCYT1A); EC 2.7.7.15
10. CDP-Choline + DG(20:3(8Z,11Z,14Z)/18:4(6Z,9Z,12Z,15Z)/0:0) => Cytidine monophosphate + Hydrogen Ion + PC(20:3(8Z,11Z,14Z)/18:4(6Z,9Z,12Z,15Z)); enzyme: Choline/ethanolaminephosphotransferase 1 (CEPT1)

Proteins
Phosphatidylethanolamine N-methyltransferase (PEMT, Q9UBM1); Phosphatidylserine decarboxylase proenzyme (PISD, Q9UG56); Ethanolamine-phosphate cytidylyltransferase (PCYT2, Q99447); Choline/ethanolaminephosphotransferase 1 (CEPT1, Q9Y6K0); Choline kinase alpha (CHKA, P35790); Choline-phosphate cytidylyltransferase A (PCYT1A, P49585)

Metabolites
Adenosine diphosphate; Adenosine triphosphate; CDP-Choline; CDP-Ethanolamine; Carbon dioxide; Choline; Cytidine monophosphate; Cytidine triphosphate; DG(20:3(8Z,11Z,14Z)/18:4(6Z,9Z,12Z,15Z)/0:0); Ethanolamine; Hydrogen Ion; O-Phosphoethanolamine; PC(20:3(8Z,11Z,14Z)/18:4(6Z,9Z,12Z,15Z)); PE(20:3(8Z,11Z,14Z)/18:4(6Z,9Z,12Z,15Z)); PE-NMe(20:3(8Z,11Z,14Z)/18:4(6Z,9Z,12Z,15Z)); PE-NMe2(20:3(8Z,11Z,14Z)/18:4(6Z,9Z,12Z,15Z)); PS(20:3(8Z,11Z,14Z)/18:4(6Z,9Z,12Z,15Z)); Phosphorylcholine; Pyrophosphate; S-Adenosylhomocysteine; S-Adenosylmethionine

References
PMID 19915674, PMID 22791820, PMID 10893425, PMID 24387990, PMID 24387991, PMID 7918629, PMID 9083101, PMID 14702039